342451.11 (emmamglass/PATHGENN): Phenylalanine, tyrosine and tryptophan biosynthesis
Organism: Staphylococcus saprophyticus subsp. saprophyticus ATCC 15305 = NCTC 7292
20 reactions and 24 genes.
The model file names no subsystems; reactions are grouped by the subsystem or pathway that their identifiers have in BiGG, VMH, KEGG or MetaCyc, so a group may be only a fragment of its pathway.
Gene identifiers with a prefix, such as ssp:SSP0876, appear to be sequence matches in KEGG and can belong to other species.

1. L-Arogenate hydro-lyase (decarboxylating) (rxn19253_c), EC 4.2.1.51, 4.2.1.91
   Pretyrosine + H+ -> H2O + CO2 + L-Phenylalanine  (cytosol)
   Genes: ssp:SSP0876 or fpt:BZ13_1391 or kox:KOX_00340

2. Shikimate 5-Dehydrogenase (rxn27110_c), EC 1.1.1.25, 1.1.1.282
   Shikimate + NADP <-> 3-Dehydroshikimate + NADPH + H+  (cytosol)
   Genes: ssp:SSP1162 or puv:PUV_21100

3. 3-DEHYDROQUINATE-DEHYDRATASE-RXN (rxn30580_c), EC 4.2.1.10
   5-Dehydroquinate <-> H2O + 3-Dehydroshikimate  (cytosol)
   Genes: puv:PUV_21100 or ssp:SSP1873

4. 3-Dehydroshikimate hydro-lyase (rxn01188_c), EC 4.2.1.118
   3-Dehydroshikimate -> Protocatechuate + H2O  (cytosol)
   Genes: anr:Ana3638_20680

5. ATP:shikimate 3-phosphotransferase (rxn38710_c), EC 2.7.1.71
   ATP + Shikimate <-> ADP + H+ + 3-phosphoshikimate  (cytosol)
   Genes: ssp:SSP1217

6. 3-Phosphoshikimate 1-Carboxyvinyltransferase (rxn33166_c), EC 2.5.1.19
   3-phosphoshikimate + Phosphoenolpyruvate -> 5-O--1-Carboxyvinyl-3-phosphoshikimate + Phosphate  (cytosol)
   Genes: ssp:SSP1280 or elt:FGE20_03965

7. Chorismate Synthase (rxn32460_c), EC 4.2.3.5
   5-O--1-Carboxyvinyl-3-phosphoshikimate -> Chorismate + Phosphate  (cytosol)
   Genes: ssp:SSP1278

8. Chorismate Mutase (rxn33299_c), EC 5.4.99.5
   Chorismate -> Prephenate  (cytosol)
   Genes: ssp:SSP1026 or ssp:SSP1116

9. Prephenate Dehydratase (rxn33346_c), EC 4.2.1.51, 4.2.1.91
   Prephenate + H+ -> H2O + CO2 + Phenylpyruvate  (cytosol)
   Genes: ssp:SSP0876 or fpt:BZ13_1391 or kox:KOX_00340

10. Prephenate Dehydrogenase (rxn33078_c), EC 1.3.1.12
   NAD + Prephenate -> NADH + CO2 + p-hydroxyphenylpyruvate  (cytosol)
   Genes: ssp:SSP1387

11. L-arogenate:2-oxoglutarate aminotransferase (rxn37694_c), EC 2.6.1.57, 2.6.1.78
   Oxaloacetate + Pretyrosine <-> L-Aspartate + Prephenate  (cytosol)
   Genes: mdv:C5Q96_00430

12. ANS (rxn38043_c), EC 4.1.3.27
   L-Glutamine + Chorismate -> Anthranilate + Pyruvate + L-Glutamate + H+  (cytosol)
   Genes: ssp:SSP1378 or ssp:SSP1379

13. ANPRT (rxn38274_c), EC 2.4.2.18
   Anthranilate + PRPP -> PPi + H+ + N-5-phosphoribosyl-anthranilate  (cytosol)
   Genes: daa:AKL17_1428 or ssp:SSP1377

14. Pra Isomerase (rxn28082_c), EC 5.3.1.24
   N-5-phosphoribosyl-anthranilate <-> 1-(2-carboxyphenylamino)-1-deoxyribulose 5-phosphate  (cytosol)
   Genes: ssp:SSP1375

15. 1-(2-Carboxyphenylamino)-1-deoxy-D-ribulose-5-phosphate (rxn33706_c), EC 4.1.1.48
   1-(2-carboxyphenylamino)-1-deoxyribulose 5-phosphate + H+ -> Indoleglycerol phosphate + H2O + CO2  (cytosol)
   Genes: ssp:SSP1376

16. (1S,2R)-1-C-(Indol-3-Yl)Glycerol 3-Phosphate D-Glyceraldehyde-3-Phosphate-Lyase (rxn33281_c), EC 4.1.2.8, 4.2.1.20
   Indoleglycerol phosphate <-> indol + Glyceraldehyde3-phosphate  (cytosol)
   Genes: ssp:SSP1374 or ssp:SSP1373

17. L-Serine hydro-lyase (adding indoleglycerol-phosphate) (rxn30979_c), EC 4.2.1.122, 4.2.1.20
   L-Serine + indol -> L-Tryptophan + H2O  (cytosol)
   Genes: ssp:SSP1374 or ssp:SSP1373

18. Chorismate Pyruvate-Lyase (Amino-Accepting; Anthranilate-Forming) (rxn32242_c), EC 4.1.3.27
   NH3 + Chorismate -> H2O + Pyruvate + H+ + Anthranilate  (cytosol)
   Genes: ssp:SSP1378 or ssp:SSP1379

19. Dahpsyn-Rxn.N (rxn38069_c), EC 2.5.1.54, 4.1.2.15
   H2O + Phosphoenolpyruvate + D-Erythrose4-phosphate -> DAHP + Phosphate  (cytosol)
   Genes: ssp:SSP1026

20. 3-Dehydroquinate-Synthase-Rxn.D (rxn32559_c), EC 4.2.3.4
   DAHP -> Phosphate + 5-Dehydroquinate  (cytosol)
   Genes: ssp:SSP1279

Genes: ssp:SSP0876, fpt:BZ13_1391, kox:KOX_00340, ssp:SSP1280, elt:FGE20_03965, ssp:SSP1278, ssp:SSP1162, puv:PUV_21100, ssp:SSP1376, ssp:SSP1217, ssp:SSP1026, ssp:SSP1116, ssp:SSP1374, ssp:SSP1373, ssp:SSP1378, ssp:SSP1379, ssp:SSP1375, ssp:SSP1873, daa:AKL17_1428, ssp:SSP1377, ssp:SSP1279, ssp:SSP1387, mdv:C5Q96_00430, anr:Ana3638_20680